Cardiolipin Biosynthesis CL(18:1(9Z)/20:3(5Z,8Z,11Z)/20:3(8Z,11Z,14Z)/20:4(8Z,11Z,14Z,17Z)) (SMP0085004, PW086022)

Organism: Caenorhabditis elegans
Category: Metabolite Pathway / Metabolic

Description
Cardiolipin (CL) is an important component of the inner mitochondrial membrane where it constitutes about 20% of the total lipid composition. It is essential for the optimal function of numerous enzymes that are involved in mitochondrial energy metabolism (Wikipedia). Cardiolipin biosynthesis occurs mainly in the mitochondria, but there also exists an alternative synthesis route for CDP-diacylglycerol that takes place in the endoplasmic reticulum. This second route may supplement this pathway. All membrane-localized enzymes are coloured dark green in the image. First, dihydroxyacetone phosphate (or glycerone phosphate) from glycolysis is used by the cytosolic enzyme glycerol-3-phosphate dehydrogenase [NAD(+)] to synthesize sn-glycerol 3-phosphate. Second, the mitochondrial outer membrane enzyme glycerol-3-phosphate acyltransferase esterifies an acyl-group to the sn-1 position of sn-glycerol 3-phosphate to form 1-acyl-sn-glycerol 3-phosphate (lysophosphatidic acid or LPA). Third, the enzyme 1-acyl-sn-glycerol-3-phosphate acyltransferase converts LPA into phosphatidic acid (PA or 1,2-diacyl-sn-glycerol 3-phosphate) by esterifying an acyl-group to the sn-2 position of the glycerol backbone. PA is then transferred to the inner mitochondrial membrane to continue cardiolipin synthesis. Fourth, magnesium-dependent phosphatidate cytidylyltransferase catalyzes the conversion of PA into CDP-diacylglycerol. Fifth, CDP-diacylglycerol--glycerol-3-phosphate 3-phosphatidyltransferase synthesizes phosphatidylglycerophosphate (PGP). Sixth, phosphatidylglycerophosphatase and protein-tyrosine phosphatase dephosphorylates PGP to form phosphatidylglycerol (PG). Last, cardiolipin synthase catalyzes the synthesis of cardiolipin by transferring a phosphatidyl group from a second CDP-diacylglycerol to PG.

Reactions and transport
1. NADH + Dihydroxyacetone phosphate + Hydrogen Ion => NAD + Glycerol 3-phosphate; enzyme: Glycerol-3-phosphate dehydrogenase [NAD(+)], cytoplasmic (gpdh-2)
2. Oleoyl-CoA + Glycerol 3-phosphate => Coenzyme A + LPA(18:1(9Z)/0:0); enzyme: Probable glycerol-3-phosphate acyltransferase, mitochondrial (acl-6)
3. LPA(18:1(9Z)/0:0) + Meadoyl-CoA => Coenzyme A + PA(18:1(9Z)/20:3(5Z,8Z,11Z)); enzyme: Putative 1-acyl-sn-glycerol-3-phosphate acyltransferase acl-1 (acl-1)
4. Transport: PA(18:1(9Z)/20:3(5Z,8Z,11Z)) [Mitochondrial Outer Membrane] => PA(18:1(9Z)/20:3(5Z,8Z,11Z)) [Mitochondrial Inner Membrane]
5. PA(18:1(9Z)/20:3(5Z,8Z,11Z)) + Cytidine triphosphate => CDP-DG(18:1(9Z)/20:3(5Z,8Z,11Z)) + Pyrophosphate; enzyme: Phosphatidate cytidylyltransferase (cdgs-1); EC 2.7.7.41
6. CDP-DG(18:1(9Z)/20:3(5Z,8Z,11Z)) + Glycerol 3-phosphate => Cytidine monophosphate + PGP(18:1(9Z)/20:3(5Z,8Z,11Z)); enzyme: CDP-diacylglycerol--glycerol-3-phosphate 3-phosphatidyltransferase (pgs-1); EC 2.7.8.5
7. Water + PGP(18:1(9Z)/20:3(5Z,8Z,11Z)) => PG(18:1(9Z)/20:3(5Z,8Z,11Z)) + Phosphate; enzyme: Uncharacterized protein (F13D11.3)
8. PG(18:1(9Z)/20:3(5Z,8Z,11Z)) + CDP-DG(20:3(8Z,11Z,14Z)/20:4(8Z,11Z,14Z,17Z)) => Cytidine monophosphate + CL(18:1(9Z)/20:3(5Z,8Z,11Z)/20:3(8Z,11Z,14Z)/20:4(8Z,11Z,14Z,17Z)); enzyme: Probable cardiolipin synthase (CMP-forming) (crls-1)

Linked pathways
Glycolysis via Dihydroxyacetone phosphate

Proteins
Probable glycerol-3-phosphate dehydrogenase 2 (gpdh-2, P34517); Probable cardiolipin synthase (CMP-forming) (crls-1, O01916); Uncharacterized protein (F13D11.3, Q19388); CDP-diacylglycerol--glycerol-3-phosphate 3-phosphatidyltransferase (pgs-1, Q9BL79); Phosphatidate cytidylyltransferase (cdgs-1, P53439); Putative 1-acyl-sn-glycerol-3-phosphate acyltransferase acl-1 (acl-1, Q93841); Probable glycerol-3-phosphate acyltransferase, mitochondrial (acl-6, Q22949)

Metabolites
CDP-DG(18:1(9Z)/20:3(5Z,8Z,11Z)); CDP-DG(20:3(8Z,11Z,14Z)/20:4(8Z,11Z,14Z,17Z)); CL(18:1(9Z)/20:3(5Z,8Z,11Z)/20:3(8Z,11Z,14Z)/20:4(8Z,11Z,14Z,17Z)); Coenzyme A; Cytidine monophosphate; Cytidine triphosphate; Dihydroxyacetone phosphate; Glycerol 3-phosphate; Hydrogen Ion; LPA(18:1(9Z)/0:0); Meadoyl-CoA; NAD; NADH; Oleoyl-CoA; PA(18:1(9Z)/20:3(5Z,8Z,11Z)); PG(18:1(9Z)/20:3(5Z,8Z,11Z)); PGP(18:1(9Z)/20:3(5Z,8Z,11Z)); Phosphate; Pyrophosphate; Water

References
PMID 22409430, PMID 28978773, PMID 26121959, PMID 7906398, PMID 9851916, PMID 24449268